1163741.3 (emmamglass/PATHGENN): Amino sugar and nucleotide sugar metabolism
Organism: Helicobacter pylori Shi169
21 reactions and 16 genes.
The model file names no subsystems; reactions are grouped by the subsystem or pathway that their identifiers have in BiGG, VMH, KEGG or MetaCyc, so a group may be only a fragment of its pathway.
The model names genes by KEGG entries, such as hhq:HPSH169_05370. These are probably homologs, not this organism's own genes.

- UDP-2-acetamido-4-amino-2,4,6-trideoxy-beta-L-altrose + 2-Oxoglutarate <=> UDP-2-acetamido-2,6-dideoxy-beta-L-arabino-4-hexulose + L-Glutamate in the cytosol. Udp-4-Amino-4,6-Dideoxy-N-Acetyl-Beta-L-Altrosamine:2-Oxoglutarate Aminotransferase (EC 2.6.1.92), encoded by hhq:HPSH169_05370.
- CDP-4-dehydro-3,6-dideoxy-D-glucose + H2O + NAD <=> CDP-4-dehydro-6-deoxy-D-glucose + NADH + H+ in the cytosol. CDP-4-dehydro-3,6-dideoxy-D-glucose:NAD+ 3-oxydoreductase (EC 1.17.1.1), encoded by app:CAP2UW1_1324.
- H2O + NADP + CDP-4-dehydro-3,6-dideoxy-D-glucose <=> NADPH + H+ + CDP-4-dehydro-6-deoxy-D-glucose in the cytosol. CDP-4-dehydro-3,6-dideoxy-D-glucose:NADP+ 3-oxydoreductase (EC 1.17.1.1), encoded by app:CAP2UW1_1324.
- Acetyl-CoA + UDP-2-acetamido-4-amino-2,4,6-trideoxy-beta-L-altrose => UDP-2,4-bis(acetamido)-2,4,6-trideoxy-beta-L-altropyranose + CoA + H+ in the cytosol. acetyl-CoA:UDP-4-amino-4,6-dideoxy-N-acetyl-beta-L-altrosamine 4-N-acetyltransferase (EC 2.3.1.-, 2.3.1.202), encoded by chv:CHELV3228_1545.
- UDP-2,4-bis(acetamido)-2,4,6-trideoxy-beta-L-altropyranose + H2O <=> 2,4-Bis(acetamido)-2,4,6-trideoxy-beta-L-altropyranose + UDP in the cytosol. UDP-2,4-bis(acetamido)-2,4,6-trideoxy-beta-L-altropyranose hydrolase (EC 3.6.1.57), encoded by hhq:HPSH169_01815.
- 2,4-Bis(acetamido)-2,4,6-trideoxy-beta-L-altropyranose + H2O + Phosphoenolpyruvate => 5,7-Bis(acetylamino)-3,5,7,9-tetradeoxy-L-glycero-alpha-L-manno-2-nonulopyranosonic acid + Phosphate in the cytosol. phosphoenolpyruvate:2,4-bis(acetylamino)-2,4,6-trideoxy-beta-L-altropyranose transferase (phosphate-hydrolysing, 2,7-acetylamino-transfering, 2-carboxy-2-oxoethyl-forming) (EC 2.5.1.97), encoded by hhq:HPSH169_00865.
- 5,7-Bis(acetylamino)-3,5,7,9-tetradeoxy-L-glycero-alpha-L-manno-2-nonulopyranosonic acid + CTP => CMP-5,7-diacetamido-3,5,7,9-tetradeoxy-L-glycero-alpha-L-manno-non-2-ulopyranosonate + PPi + H+ in the cytosol. CTP:pseudaminate cytidylyltransferase (EC 2.7.7.81), encoded by eol:Emtol_0612 or hhq:HPSH169_01810.
- D-Glucosamine phosphate <=> D-Glucosamine1-phosphate in the cytosol. Phosphoglucosamine Mutase (EC 5.4.2.10), encoded by hhq:HPSH169_00350.
- Acetyl-CoA + D-Glucosamine1-phosphate => CoA + H+ + N-Acetyl-D-glucosamine1-phosphate in the cytosol. Glucosamine-1-Phosphate N-Acetyltransferase (EC 2.3.1.157), encoded by hhq:HPSH169_03485.
- N-Acetyl-D-glucosamine1-phosphate + UTP <=> PPi + UDP-N-acetylglucosamine in the cytosol. Udp-N-Acetylglucosamine Diphosphorylase (EC 2.7.7.23), encoded by hhq:HPSH169_03485.
- UDP-N-acetylglucosamine => UDP-2-acetamido-2,6-dideoxy-beta-L-arabino-4-hexulose + H2O in the cytosol. Udp-N-Acetylglucosamine Hydro-Lyase (Inverting; Udp-2-Acetamido-2,6-Dideoxy-Beta-L-Arabino-Hexos-4-Ulose-Forming) (EC 4.2.1.115), encoded by hhq:HPSH169_04300.
- UDP-N-acetylglucosamine + Phosphoenolpyruvate => UDP-N-acetylglucosamine enolpyruvate + Phosphate in the cytosol. Phosphoenolpyruvate:Udp-N-Acetyl-D-Glucosamine 1-Carboxyvinyl-Transferase (EC 2.5.1.7), encoded by hps:HPSH_03620.
- UDP-MurNAc + NADP <=> UDP-N-acetylglucosamine enolpyruvate + NADPH + H+ in the cytosol. UDP-N-acetylmuramate:NADP+ oxidoreductase (EC 1.1.1.158, 1.3.1.98), encoded by hps:HPSH_07235.
- UDP-MurNAc + NAD <=> NADH + H+ + UDP-N-acetylglucosamine enolpyruvate in the cytosol. UDP-N-acetylmuramate:NADP+ oxidoreductase (EC 1.1.1.158, 1.3.1.98), encoded by hps:HPSH_07235.
- UDP-N-acetylglucosamine + H2O <=> N-Acetyl-D-mannosamine + UDP in the cytosol. UDP-N-acetyl-D-glucosamine 2-epimerase (EC 3.2.1.183, 5.1.3.14), encoded by fer:FNB15_03035.
- N-Acetyl-D-mannosamine + H2O + Phosphoenolpyruvate => Phosphate + 5-acetamido-3,5-dideoxy-D-glycero-beta-D-galacto-non-2-ulopyranosonate in the cytosol. phosphoenolpyruvate:N-acetyl-D-mannosamine C-(1-carboxyvinyl)transferase (phosphate-hydrolysing, 2-carboxy-2-oxoethyl-forming) (EC 2.5.1.56), encoded by cux:CUP3940_0880.
- 5-acetamido-3,5-dideoxy-D-glycero-beta-D-galacto-non-2-ulopyranosonate + CTP => CMP-N-acetylneuraminate + PPi + H+ in the cytosol. CTP:N-acetylneuraminate cytidylyltransferase (EC 2.7.7.43), encoded by cji:CJSA_1085.
- ATP + N-Acetyl-D-mannosamine <=> ADP + H+ + N-Acetylmannosamine 6-phosphate in the cytosol. ATP:N-acyl-D-mannosamine 6-phosphotransferase (EC 2.7.1.60), encoded by fer:FNB15_03035.
- N-Acetylmannosamine 6-phosphate + H2O + Phosphoenolpyruvate => N-Acetylneuraminate 9-phosphate + Phosphate in the cytosol. Phosphoenolpyruvate:N-Acetyl-D-Mannosamine-6-Phosphate C-(1-Carboxyvinyl)Transferase (Phosphate-Hydrolysing, 2-Carboxy-2-Oxoethyl-Forming) (EC 2.5.1.56, 2.5.1.57), encoded by cux:CUP3940_0880.
- NeuNGc + CTP => CMP-NeuNGc + PPi + H+ in the cytosol. Ctp:N-Glycoloylneuraminate Cytidylyltransferase (EC 2.7.7.43), encoded by cji:CJSA_1085.
- Chitobiose + H2O <=> 2 N-Acetyl-beta-D-glucosamine in the cytosol. chitobiose N-acetylglucosaminohydrolase (EC 3.2.1.52), encoded by gdj:Gdia_1396.